Transport, Inner Membrane in an organism or community that the file does not name (part 2 of 2)
Subsystem of NT5052 (franciscozorrilla/melanie_screen_GEMs), a genome-scale metabolic model of an organism or community that the file does not name. It holds 157 reactions and 58 genes.
The model file names no subsystems; reactions are grouped by the subsystem or pathway that their identifiers have in BiGG, VMH, KEGG or MetaCyc, so a group may be only a fragment of its pathway.

90. L-Lyxose transport via proton symport (periplasm)
   H+ [periplasm] + L-Lyxose [periplasm] -> H+ [cytosol] + L-Lyxose [cytosol]
   Genes: NZ_JADNLF010000017_1_25

91. Malate transport via proton symport (3 H) (periplasm)
   3 H+ [periplasm] + L-Malate [periplasm] -> 3 H+ [cytosol] + L-Malate [cytosol]
   Genes: NZ_JADNLF010000012_1_84

92. Maltotriose transport via ABC system (periplasm), EC 3.6.3
   ATP [cytosol] + H2O [cytosol] + Maltotriose [periplasm] -> ADP [cytosol] + H+ [cytosol] + Maltotriose [cytosol] + Phosphate [cytosol]

93. Melibiose transport in via antiport (periplasm)
   Melibiose [cytosol] + H+ [periplasm] -> H+ [cytosol] + Melibiose [periplasm]
   Genes: NZ_JADNLF010000003_1_220

94. Methanesulfonate transport via ABC system (periplasm)
   ATP [cytosol] + H2O [cytosol] + Methanesulfonate [periplasm] -> ADP [cytosol] + H+ [cytosol] + Methanesulfonate [cytosol] + Phosphate [cytosol]
   Genes: NZ_JADNLF010000008_1_20 or NZ_JADNLF010000010_1_63

95. Nickel transport out via antiport (periplasm)
   Nickel [cytosol] + H+ [periplasm] + Potassium [periplasm] -> H+ [cytosol] + Potassium [cytosol] + Nickel [periplasm]
   Genes: (NZ_JADNLF010000001_1_513 and NZ_JADNLF010000001_1_514) or (NZ_JADNLF010000001_1_514 and NZ_JADNLF010000010_1_59) or (NZ_JADNLF010000001_1_172 and NZ_JADNLF010000001_1_513 and NZ_JADNLF010000001_1_514) or (NZ_JADNLF010000001_1_172 and NZ_JADNLF010000001_1_514 and NZ_JADNLF010000010_1_59)

96. NMN permease (periplasm)
   NMN [periplasm] -> NMN [cytosol]
   Genes: NZ_JADNLF010000016_1_56

97. Nitrate transport in via proton symport (periplasm)
   H+ [periplasm] + Nitrate [periplasm] -> H+ [cytosol] + Nitrate [cytosol]

98. Ornithine transport via ABC system (periplasm), EC 3.6.3.21
   ATP [cytosol] + H2O [cytosol] + Ornithine [periplasm] -> ADP [cytosol] + H+ [cytosol] + Ornithine [cytosol] + Phosphate [cytosol]
   Genes: NZ_JADNLF010000004_1_88 or NZ_JADNLF010000010_1_63

99. Phosphatidate transport via ABC system (n-C12:0, periplasm)
   ATP [cytosol] + H2O [cytosol] + 1,2-didodecanoyl-sn-glycerol 3-phosphate [cytosol] -> ADP [cytosol] + H+ [cytosol] + Phosphate [cytosol] + 1,2-didodecanoyl-sn-glycerol 3-phosphate [periplasm]
   Genes: NZ_JADNLF010000004_1_205 or NZ_JADNLF010000005_1_175

100. Phosphatidate transport via ABC system (n-C14:0, periplasm)
   ATP [cytosol] + H2O [cytosol] + 1,2-ditetradecanoyl-sn-glycerol 3-phosphate [cytosol] -> ADP [cytosol] + H+ [cytosol] + Phosphate [cytosol] + 1,2-ditetradecanoyl-sn-glycerol 3-phosphate [periplasm]
   Genes: NZ_JADNLF010000004_1_205 or NZ_JADNLF010000005_1_175

101. Phosphatidate transport via ABC system (n-C14:1, periplasm)
   ATP [cytosol] + H2O [cytosol] + 1,2-ditetradec-7-enoyl-sn-glycerol 3-phosphate [cytosol] -> ADP [cytosol] + H+ [cytosol] + Phosphate [cytosol] + 1,2-ditetradec-7-enoyl-sn-glycerol 3-phosphate [periplasm]
   Genes: NZ_JADNLF010000004_1_205 or NZ_JADNLF010000005_1_175

102. Phosphatidate transport via ABC system (n-C16:0, periplasm)
   ATP [cytosol] + H2O [cytosol] + 1,2-dihexadecanoyl-sn-glycerol 3-phosphate [cytosol] -> ADP [cytosol] + H+ [cytosol] + Phosphate [cytosol] + 1,2-dihexadecanoyl-sn-glycerol 3-phosphate [periplasm]
   Genes: NZ_JADNLF010000004_1_205 or NZ_JADNLF010000005_1_175

103. Phosphatidate transport via ABC system (n-C16:1, periplasm)
   ATP [cytosol] + H2O [cytosol] + 1,2-dihexadec-9-enoyl-sn-glycerol 3-phosphate [cytosol] -> ADP [cytosol] + H+ [cytosol] + Phosphate [cytosol] + 1,2-dihexadec-9-enoyl-sn-glycerol 3-phosphate [periplasm]
   Genes: NZ_JADNLF010000004_1_205 or NZ_JADNLF010000005_1_175

104. Phosphatidate transport via ABC system (n-C18:0, periplasm)
   ATP [cytosol] + H2O [cytosol] + 1,2-dioctadecanoyl-sn-glycerol 3-phosphate [cytosol] -> ADP [cytosol] + H+ [cytosol] + Phosphate [cytosol] + 1,2-dioctadecanoyl-sn-glycerol 3-phosphate [periplasm]
   Genes: NZ_JADNLF010000004_1_205 or NZ_JADNLF010000005_1_175

105. Phosphatidate transport via ABC system (n-C18:1, periplasm)
   ATP [cytosol] + H2O [cytosol] + 1,2-dioctadec-11-enoyl-sn-glycerol 3-phosphate [cytosol] -> ADP [cytosol] + H+ [cytosol] + Phosphate [cytosol] + 1,2-dioctadec-11-enoyl-sn-glycerol 3-phosphate [periplasm]
   Genes: NZ_JADNLF010000004_1_205 or NZ_JADNLF010000005_1_175

106. Phosphatidylethanolamine transport via ABC system (n-C12:0, periplasm)
   ATP [cytosol] + H2O [cytosol] + Phosphatidylethanolamine (didodecanoyl, n-C12:0) [cytosol] -> ADP [cytosol] + H+ [cytosol] + Phosphate [cytosol] + Phosphatidylethanolamine (didodecanoyl, n-C12:0) [periplasm]
   Genes: NZ_JADNLF010000003_1_174 or NZ_JADNLF010000004_1_205 or NZ_JADNLF010000005_1_175

107. Phosphatidylethanolamine transport via ABC system (n-C14:0, periplasm)
   ATP [cytosol] + H2O [cytosol] + Phosphatidylethanolamine (ditetradecanoyl, n-C14:0) [cytosol] -> ADP [cytosol] + H+ [cytosol] + Phosphate [cytosol] + Phosphatidylethanolamine (ditetradecanoyl, n-C14:0) [periplasm]
   Genes: NZ_JADNLF010000004_1_205 or NZ_JADNLF010000005_1_175

108. Phosphatidylethanolamine transport via ABC system (n-C14:1, periplasm)
   ATP [cytosol] + H2O [cytosol] + Phosphatidylethanolamine (ditetradec-7-enoyl, n-C14:1) [cytosol] -> ADP [cytosol] + H+ [cytosol] + Phosphate [cytosol] + Phosphatidylethanolamine (ditetradec-7-enoyl, n-C14:1) [periplasm]
   Genes: NZ_JADNLF010000004_1_205 or NZ_JADNLF010000005_1_175

109. Phosphatidylethanolamine transport via ABC system (n-C16:0, periplasm)
   ATP [cytosol] + H2O [cytosol] + Phosphatidylethanolamine (dihexadecanoyl, n-C16:0) [cytosol] -> ADP [cytosol] + H+ [cytosol] + Phosphate [cytosol] + Phosphatidylethanolamine (dihexadecanoyl, n-C16:0) [periplasm]
   Genes: NZ_JADNLF010000003_1_174 or NZ_JADNLF010000004_1_205 or NZ_JADNLF010000005_1_175

110. Phosphatidylethanolamine transport via ABC system (n-C16:1, periplasm)
   ATP [cytosol] + H2O [cytosol] + Phosphatidylethanolamine (dihexadec-9enoyl, n-C16:1) [cytosol] -> ADP [cytosol] + H+ [cytosol] + Phosphate [cytosol] + Phosphatidylethanolamine (dihexadec-9enoyl, n-C16:1) [periplasm]
   Genes: NZ_JADNLF010000003_1_174 or NZ_JADNLF010000004_1_205 or NZ_JADNLF010000005_1_175

111. Phosphatidylethanolamine transport via ABC system (n-C18:0, periplasm)
   ATP [cytosol] + H2O [cytosol] + Phosphatidylethanolamine (dioctadecanoyl, n-C18:0) [cytosol] -> ADP [cytosol] + H+ [cytosol] + Phosphate [cytosol] + Phosphatidylethanolamine (dioctadecanoyl, n-C18:0) [periplasm]
   Genes: NZ_JADNLF010000003_1_174 or NZ_JADNLF010000004_1_205 or NZ_JADNLF010000005_1_175

112. Phosphatidylethanolamine transport via ABC system (n-C18:1, periplasm)
   ATP [cytosol] + H2O [cytosol] + Phosphatidylethanolamine (dioctadec-11-enoyl, n-C18:1) [cytosol] -> ADP [cytosol] + H+ [cytosol] + Phosphate [cytosol] + Phosphatidylethanolamine (dioctadec-11-enoyl, n-C18:1) [periplasm]
   Genes: NZ_JADNLF010000003_1_174 or NZ_JADNLF010000004_1_205 or NZ_JADNLF010000005_1_175

113. Phosphatidylglycerol transport via ABC system (n-C12:0, periplasm)
   ATP [cytosol] + H2O [cytosol] + Phosphatidylglycerol (didodecanoyl, n-C12:0) [cytosol] -> ADP [cytosol] + H+ [cytosol] + Phosphate [cytosol] + Phosphatidylglycerol (didodecanoyl, n-C12:0) [periplasm]
   Genes: NZ_JADNLF010000004_1_205 or NZ_JADNLF010000005_1_175

114. Phosphatidylglycerol transport via ABC system (n-C14:0, periplasm)
   ATP [cytosol] + H2O [cytosol] + Phosphatidylglycerol (ditetradecanoyl, n-C14:0) [cytosol] -> ADP [cytosol] + H+ [cytosol] + Phosphate [cytosol] + Phosphatidylglycerol (ditetradecanoyl, n-C14:0) [periplasm]
   Genes: NZ_JADNLF010000004_1_205 or NZ_JADNLF010000005_1_175

115. Phosphatidylglycerol transport via ABC system (n-C14:1, periplasm)
   ATP [cytosol] + H2O [cytosol] + Phosphatidylglycerol (ditetradec-7-enoyl, n-C14:1) [cytosol] -> ADP [cytosol] + H+ [cytosol] + Phosphate [cytosol] + Phosphatidylglycerol (ditetradec-7-enoyl, n-C14:1) [periplasm]
   Genes: NZ_JADNLF010000004_1_205 or NZ_JADNLF010000005_1_175

116. Phosphatidylglycerol transport via ABC system (n-C16:0, periplasm)
   ATP [cytosol] + H2O [cytosol] + Phosphatidylglycerol (dihexadecanoyl, n-C16:0) [cytosol] -> ADP [cytosol] + H+ [cytosol] + Phosphate [cytosol] + Phosphatidylglycerol (dihexadecanoyl, n-C16:0) [periplasm]
   Genes: NZ_JADNLF010000004_1_205 or NZ_JADNLF010000005_1_175

117. Phosphatidylglycerol transport via ABC system (n-C16:1, periplasm)
   ATP [cytosol] + H2O [cytosol] + Phosphatidylglycerol (dihexadec-9-enoyl, n-C16:1) [cytosol] -> ADP [cytosol] + H+ [cytosol] + Phosphate [cytosol] + Phosphatidylglycerol (dihexadec-9-enoyl, n-C16:1) [periplasm]
   Genes: NZ_JADNLF010000004_1_205 or NZ_JADNLF010000005_1_175

118. Phosphatidylglycerol transport via ABC system (n-C18:0, periplasm)
   ATP [cytosol] + H2O [cytosol] + Phosphatidylglycerol (dioctadecanoyl, n-C18:0) [cytosol] -> ADP [cytosol] + H+ [cytosol] + Phosphate [cytosol] + Phosphatidylglycerol (dioctadecanoyl, n-C18:0) [periplasm]
   Genes: NZ_JADNLF010000004_1_205 or NZ_JADNLF010000005_1_175

119. Phosphatidylglycerol transport via ABC system (n-C18:1, periplasm)
   ATP [cytosol] + H2O [cytosol] + Phosphatidylglycerol (dioctadec-11-enoyl, n-C18:1) [cytosol] -> ADP [cytosol] + H+ [cytosol] + Phosphate [cytosol] + Phosphatidylglycerol (dioctadec-11-enoyl, n-C18:1) [periplasm]
   Genes: NZ_JADNLF010000004_1_205 or NZ_JADNLF010000005_1_175

120. Phosphatidylglycerophosphate transport via ABC system (n-C12:0, periplasm)
   ATP [cytosol] + H2O [cytosol] + Phosphatidylglycerophosphate (didodecanoyl, n-C12:0) [cytosol] -> ADP [cytosol] + H+ [cytosol] + Phosphate [cytosol] + Phosphatidylglycerophosphate (didodecanoyl, n-C12:0) [periplasm]
   Genes: NZ_JADNLF010000003_1_174 or NZ_JADNLF010000004_1_205 or NZ_JADNLF010000005_1_175

121. Phosphatidylglycerophosphate transport via ABC system (n-C14:0, periplasm)
   ATP [cytosol] + H2O [cytosol] + Phosphatidylglycerophosphate (ditetradecanoyl, n-C14:0) [cytosol] -> ADP [cytosol] + H+ [cytosol] + Phosphate [cytosol] + Phosphatidylglycerophosphate (ditetradecanoyl, n-C14:0) [periplasm]
   Genes: NZ_JADNLF010000004_1_205 or NZ_JADNLF010000005_1_175

122. Phosphatidylglycerophosphate transport via ABC system (n-C14:1, periplasm)
   ATP [cytosol] + H2O [cytosol] + Phosphatidylglycerophosphate (ditetradec-7-enoyl, n-C14:1) [cytosol] -> ADP [cytosol] + H+ [cytosol] + Phosphate [cytosol] + Phosphatidylglycerophosphate (ditetradec-7-enoyl, n-C14:1) [periplasm]
   Genes: NZ_JADNLF010000004_1_205 or NZ_JADNLF010000005_1_175

123. Phosphatidylglycerophosphate transport via ABC system (n-C16:0, periplasm)
   ATP [cytosol] + H2O [cytosol] + Phosphatidylglycerophosphate (dihexadecanoyl, n-C16:0) [cytosol] -> ADP [cytosol] + H+ [cytosol] + Phosphate [cytosol] + Phosphatidylglycerophosphate (dihexadecanoyl, n-C16:0) [periplasm]
   Genes: NZ_JADNLF010000003_1_174 or NZ_JADNLF010000004_1_205 or NZ_JADNLF010000005_1_175

124. Phosphatidylglycerophosphate transport via ABC system (n-C16:1, periplasm)
   ATP [cytosol] + H2O [cytosol] + Phosphatidylglycerophosphate (dihexadec-9-enoyl, n-C16:1) [cytosol] -> ADP [cytosol] + H+ [cytosol] + Phosphate [cytosol] + Phosphatidylglycerophosphate (dihexadec-9-enoyl, n-C16:1) [periplasm]
   Genes: NZ_JADNLF010000003_1_174 or NZ_JADNLF010000004_1_205 or NZ_JADNLF010000005_1_175

125. Phosphatidylglycerophosphate transport via ABC system (n-C18:0, periplasm)
   ATP [cytosol] + H2O [cytosol] + Phosphatidylglycerophosphate (dioctadecanoyl, n-C18:0) [cytosol] -> ADP [cytosol] + H+ [cytosol] + Phosphate [cytosol] + Phosphatidylglycerophosphate (dioctadecanoyl, n-C18:0) [periplasm]
   Genes: NZ_JADNLF010000003_1_174 or NZ_JADNLF010000004_1_205 or NZ_JADNLF010000005_1_175

126. Phosphatidylglycerophosphate transport via ABC system (n-C18:1, periplasm)
   ATP [cytosol] + H2O [cytosol] + Phosphatidylglycerophosphate (dioctadec-11-enoyl, n-C18:1) [cytosol] -> ADP [cytosol] + H+ [cytosol] + Phosphate [cytosol] + Phosphatidylglycerophosphate (dioctadec-11-enoyl, n-C18:1) [periplasm]
   Genes: NZ_JADNLF010000003_1_174 or NZ_JADNLF010000004_1_205 or NZ_JADNLF010000005_1_175

127. Protoheme transport via ABC system (periplasm), EC 3.6.3.41
   ATP [cytosol] + H2O [cytosol] + Protoheme [cytosol] -> ADP [cytosol] + H+ [cytosol] + Phosphate [cytosol] + Protoheme [periplasm]
   Genes: NZ_JADNLF010000011_1_65 or (NZ_JADNLF010000001_1_345 and NZ_JADNLF010000003_1_64 and NZ_JADNLF010000006_1_160)

128. Phosphate transport in via three Na+ symporter (periplasm)
   3 Sodium [periplasm] + Phosphate [periplasm] -> 3 Sodium [cytosol] + Phosphate [cytosol]
   Genes: NZ_JADNLF010000001_1_393

129. Inorganic diphosphatase (one proton translocation) (periplasm), EC 3.6.1.1
   H2O [cytosol] + Diphosphate [cytosol] -> 2 Phosphate [cytosol] + H+ [periplasm]
   Genes: NZ_JADNLF010000005_1_155

130. H+/Propionate symporter (periplasm)
   H+ [periplasm] + Propionate (n-C3:0) [periplasm] -> H+ [cytosol] + Propionate (n-C3:0) [cytosol]

131. L-proline transport via ABC system (periplasm)
   ATP [cytosol] + H2O [cytosol] + L-Proline [periplasm] -> ADP [cytosol] + H+ [cytosol] + Phosphate [cytosol] + L-Proline [cytosol]
   Genes: NZ_JADNLF010000008_1_74 or NZ_JADNLF010000012_1_108 or NZ_JADNLF010000014_1_20 or (NZ_JADNLF010000012_1_107 and NZ_JADNLF010000012_1_108)

132. Putrescine transport via ABC system (periplasm), EC 3.6.3.31
   ATP [cytosol] + H2O [cytosol] + Putrescine [periplasm] -> ADP [cytosol] + H+ [cytosol] + Phosphate [cytosol] + Putrescine [cytosol]
   Genes: NZ_JADNLF010000018_1_12 or (NZ_JADNLF010000018_1_11 and NZ_JADNLF010000018_1_12)

133. D-ribose transport via ABC system (periplasm), EC 3.6.3.17
   ATP [cytosol] + H2O [cytosol] + D-Ribose [periplasm] -> ADP [cytosol] + H+ [cytosol] + Phosphate [cytosol] + D-Ribose [cytosol]
   Genes: NZ_JADNLF010000008_1_20 or NZ_JADNLF010000008_1_84 or (NZ_JADNLF010000008_1_84 and NZ_JADNLF010000010_1_63)

134. Salmochelin S4 transport via ABC system periplasm
   ATP [cytosol] + H2O [cytosol] + Salmochelin-S4 [cytosol] -> ADP [cytosol] + H+ [cytosol] + Phosphate [cytosol] + Salmochelin-S4 [periplasm]
   Genes: NZ_JADNLF010000004_1_205

135. Salmochelin SX facilitated transport periplasm
   Salmochelin-SX [periplasm] <-> Salmochelin-SX [cytosol]

136. D-tartrate transport via proton symport (3 H) (periplasm)
   3 H+ [periplasm] + D-tartrate [periplasm] -> 3 H+ [cytosol] + D-tartrate [cytosol]
   Genes: NZ_JADNLF010000012_1_84

137. Taurine transport via ABC system (periplasm), EC 3.6.3.36
   ATP [cytosol] + H2O [cytosol] + Taurine [periplasm] -> ADP [cytosol] + H+ [cytosol] + Phosphate [cytosol] + Taurine [cytosol]
   Genes: NZ_JADNLF010000003_1_50

138. Thymidine transport in via proton symport (periplasm)
   H+ [periplasm] + Thymidine [periplasm] <-> H+ [cytosol] + Thymidine [cytosol]
   Genes: NZ_JADNLF010000002_1_285

139. L-threonine transport via ABC system (periplasm)
   ATP [cytosol] + H2O [cytosol] + L-Threonine [periplasm] -> ADP [cytosol] + H+ [cytosol] + Phosphate [cytosol] + L-Threonine [cytosol]
   Genes: NZ_JADNLF010000010_1_63 or (NZ_JADNLF010000003_1_174 and NZ_JADNLF010000010_1_63)

140. L-threonine reversible transport via proton symport (periplasm)
   H+ [periplasm] + L-Threonine [periplasm] <-> H+ [cytosol] + L-Threonine [cytosol]

141. Urea transport via facilitate diffusion (periplasm)
   Urea [periplasm] <-> Urea [cytosol]
   Genes: NZ_JADNLF010000010_1_118

142. Uridine transport in via proton symport (periplasm)
   H+ [periplasm] + Uridine [periplasm] <-> H+ [cytosol] + Uridine [cytosol]
   Genes: NZ_JADNLF010000002_1_285

143. L-valine transport via ABC system (periplasm)
   ATP [cytosol] + H2O [cytosol] + L-Valine [periplasm] -> ADP [cytosol] + H+ [cytosol] + Phosphate [cytosol] + L-Valine [cytosol]
   Genes: NZ_JADNLF010000003_1_174 or NZ_JADNLF010000010_1_63 or NZ_JADNLF010000014_1_20 or (NZ_JADNLF010000003_1_174 and NZ_JADNLF010000010_1_63)

144. Xanthine transport in via proton symport (periplasm)
   H+ [periplasm] + Xanthine [periplasm] -> H+ [cytosol] + Xanthine [cytosol]
   Genes: NZ_JADNLF010000003_1_225

145. Xanthosine transport via proton symport (periplasm)
   H+ [periplasm] + Xanthosine [periplasm] <-> H+ [cytosol] + Xanthosine [cytosol]
   Genes: NZ_JADNLF010000002_1_285

146. D-xylose transport in via proton symport (periplasm)
   H+ [periplasm] + D-Xylose [periplasm] -> H+ [cytosol] + D-Xylose [cytosol]
   Genes: NZ_JADNLF010000003_1_98 or NZ_JADNLF010000004_1_85

147. Zinc transport out via antiport (periplasm)
   Zinc [cytosol] + H+ [periplasm] + Potassium [periplasm] -> H+ [cytosol] + Potassium [cytosol] + Zinc [periplasm]
   Genes: (NZ_JADNLF010000001_1_513 and NZ_JADNLF010000001_1_514) or (NZ_JADNLF010000001_1_514 and NZ_JADNLF010000010_1_59) or (NZ_JADNLF010000001_1_172 and NZ_JADNLF010000001_1_513 and NZ_JADNLF010000001_1_514) or (NZ_JADNLF010000001_1_172 and NZ_JADNLF010000001_1_514 and NZ_JADNLF010000010_1_59)

148. L-arabinose transport via proton symport (periplasm)
   L-Arabinose [periplasm] + H+ [periplasm] <-> L-Arabinose [cytosol] + H+ [cytosol]
   Genes: NZ_JADNLF010000001_1_107

149. L-arabinose transport via proton antiport (periplasm)
   L-Arabinose [cytosol] + H+ [periplasm] -> H+ [cytosol] + L-Arabinose [periplasm]
   Genes: NZ_JADNLF010000003_1_220

150. L-arginine transport via ABC system (periplasm), EC 3.6.3.21
   ATP [cytosol] + H2O [cytosol] + L-Arginine [periplasm] -> ADP [cytosol] + L-Arginine [cytosol] + H+ [cytosol] + Phosphate [cytosol]
   Genes: NZ_JADNLF010000004_1_168 or NZ_JADNLF010000004_1_88 or NZ_JADNLF010000010_1_63 or NZ_JADNLF010000014_1_20

151. L-arginine transport out via proton antiport (cytoplasm to periplasm)
   L-Arginine [cytosol] + H+ [periplasm] -> H+ [cytosol] + L-Arginine [periplasm]

152. Chromate transport via ABC system (periplasm)
   ATP [cytosol] + H2O [cytosol] + Chromate [periplasm] -> ADP [cytosol] + H+ [cytosol] + Phosphate [cytosol] + Chromate [cytosol]

153. Chromate transport out via proton antiport (cytoplasm to periplasm)
   H+ [periplasm] + Chromate [cytosol] -> H+ [cytosol] + Chromate [periplasm]
   Genes: NZ_JADNLF010000003_1_194 and NZ_JADNLF010000003_1_195

154. D-arabinose transport via proton symport (periplasm)
   H+ [periplasm] + D Arabinose [periplasm] -> H+ [cytosol] + D Arabinose [cytosol]
   Genes: NZ_JADNLF010000001_1_107

155. D-arabinose transport via proton antiport (periplasm)
   H+ [periplasm] + D Arabinose [cytosol] -> H+ [cytosol] + D Arabinose [periplasm]
   Genes: NZ_JADNLF010000003_1_220 or NZ_JADNLF010000008_1_54

156. Spermidine transport via ABC system (periplasm), EC 3.6.3.31
   ATP [cytosol] + H2O [cytosol] + Spermidine [periplasm] -> ADP [cytosol] + H+ [cytosol] + Phosphate [cytosol] + Spermidine [cytosol]
   Genes: NZ_JADNLF010000018_1_12 or (NZ_JADNLF010000018_1_11 and NZ_JADNLF010000018_1_12)

157. Spermidine transport out via proton antiport (periplasm)
   Spermidine [cytosol] + H+ [periplasm] -> H+ [cytosol] + Spermidine [periplasm]